A KEGG organism pathway
Organism: Commensalibacter melissae AMU001 (Prokaryotes > Bacteria > Alphaproteobacteria > Commensalibacter)
Projected from a reference pathway through KEGG orthologs, so not all of it need apply to this organism.

[Reactions]
  L-Leucine <=> 4-Methyl-2-oxopentanoate. L-Leucine + 2-Oxoglutarate <=> 4-Methyl-2-oxopentanoate + L-Glutamate (R01090, EC 2.6.1.42). Catalysed by branched-chain amino acid aminotransferase: D9V35_05185.
  Enzyme N6-(dihydrolipoyl)lysine => Enzyme N6-(lipoyl)lysine. Enzyme N6-(dihydrolipoyl)lysine + NAD+ <=> Enzyme N6-(lipoyl)lysine + NADH + H+ (R07618, EC 1.8.1.4). Catalysed by dihydrolipoyl dehydrogenase: D9V35_08290.
  L-Valine <=> 3-Methyl-2-oxobutanoic acid. L-Valine + 2-Oxoglutarate <=> 3-Methyl-2-oxobutanoic acid + L-Glutamate (R01214, EC 2.6.1.42). Catalysed by branched-chain amino acid aminotransferase: D9V35_05185.
  L-Isoleucine <=> (S)-3-Methyl-2-oxopentanoic acid. L-Isoleucine + 2-Oxoglutarate <=> (S)-3-Methyl-2-oxopentanoic acid + L-Glutamate (R02199, EC 2.6.1.42). Catalysed by branched-chain amino acid aminotransferase: D9V35_05185.

This pathway is Valine, leucine and isoleucine degradation - Commensalibacter melissae AMU001.
KEGG pathway coq00280
Class: Metabolism > Amino acid metabolism
